Metabolic pathways - Salinarchaeum sp. IM2453 (part 4 of 5)
KEGG pathway saim01100
Organism: Salinarchaeum sp. IM2453 (Prokaryotes > Archaea > Methanobacteriota > Salinarchaeum)
Genes are placed on KEGG's reference pathway by orthology. The organism may not use every step.

[Further reactions]
- Acetyl-CoA <=> Malonyl-CoA. ATP + Acetyl-CoA + HCO3- <=> ADP + Orthophosphate + Malonyl-CoA (R00742, EC 6.4.1.2). Catalysed by acetyl-CoA/propionyl-CoA/long-chain acyl-CoA carboxylase, biotin carboxylase, biotin carboxyl carrier protein: K0C01_01565, K0C01_10930; acetyl-CoA/propionyl-CoA carboxylase carboxyl transferase subunit: K0C01_01175; acetyl-CoA/propionyl-CoA carboxylase, PccX subunit: K0C01_01180.
- trans,trans-Farnesyl diphosphate <=> Presqualene diphosphate. 2 trans,trans-Farnesyl diphosphate <=> Diphosphate + Presqualene diphosphate (R00702, EC 2.5.1.21). Catalysed by farnesyl-diphosphate farnesyltransferase: K0C01_09145.
- Presqualene diphosphate <=> Squalene. Presqualene diphosphate + NADPH + H+ <=> Diphosphate + Squalene + NADP+ (R02872, EC 2.5.1.21). Catalysed by farnesyl-diphosphate farnesyltransferase: K0C01_09145.
- 3-Oxo-OPC8-CoA <=> OPC6-CoA. OPC6-CoA + Acetyl-CoA <=> CoA + 3-Oxo-OPC8-CoA (R07891, EC 2.3.1.16). Catalysed by acetyl-CoA acyltransferase: K0C01_09375.
- 3-Oxo-OPC6-CoA <=> OPC4-CoA. OPC4-CoA + Acetyl-CoA <=> CoA + 3-Oxo-OPC6-CoA (R07895, EC 2.3.1.16). Catalysed by acetyl-CoA acyltransferase: K0C01_09375.
- 3-Oxo-OPC4-CoA <=> (+)-7-Isojasmonic acid CoA. (+)-7-Isojasmonic acid CoA + Acetyl-CoA <=> CoA + 3-Oxo-OPC4-CoA (R07899, EC 2.3.1.16). Catalysed by acetyl-CoA acyltransferase: K0C01_09375.
- (2S)-Ethylmalonyl-CoA <=> (2R)-Ethylmalonyl-CoA (R09979, EC 5.1.99.1). Catalysed by methylmalonyl-CoA/ethylmalonyl-CoA epimerase: mce.
- 2-Oxoglutarate <=> L-Glutamate. L-Glutamate + NADP+ + H2O <=> 2-Oxoglutarate + Ammonia + NADPH + H+ (R00248, EC 1.4.1.3). Catalysed by glutamate dehydrogenase (NAD(P)+): K0C01_01160, K0C01_11700.
- D-Erythrose 4-phosphate + Glycerone phosphate <=> Sedoheptulose 1,7-bisphosphate. Sedoheptulose 1,7-bisphosphate <=> Glycerone phosphate + D-Erythrose 4-phosphate (R01829, EC 4.1.2.13). Catalysed by fructose-bisphosphate aldolase, class I: K0C01_09135.
- D-Ribose 5-phosphate <=> D-Ribulose 5-phosphate (R01056, EC 5.3.1.6). Catalysed by ribose 5-phosphate isomerase A: rpiA (K0C01_03900).
- 7,8-Dihydroneopterin 3'-triphosphate <=> 7,8-Dihydroneopterin. 7,8-Dihydroneopterin 3'-triphosphate + 3 H2O <=> 7,8-Dihydroneopterin + 3 Orthophosphate (R04620, EC 3.1.3.1). Catalysed by alkaline phosphatase: K0C01_10700.
- 7,8-Dihydroneopterin <=> 6-(Hydroxymethyl)-7,8-dihydropterin. 7,8-Dihydroneopterin <=> Glycolaldehyde + 6-(Hydroxymethyl)-7,8-dihydropterin (R03504, EC 4.1.2.25). Catalysed by dihydroneopterin aldolase: K0C01_00345.
- 6-(Hydroxymethyl)-7,8-dihydropterin <=> 6-Hydroxymethyl-7,8-dihydropterin diphosphate. ATP + 6-(Hydroxymethyl)-7,8-dihydropterin <=> AMP + 6-Hydroxymethyl-7,8-dihydropterin diphosphate (R03503, EC 2.7.6.3). Catalysed by 2-amino-4-hydroxy-6-hydroxymethyldihydropteridine diphosphokinase: K0C01_10100.
- 6-(Hydroxymethyl)-7,8-dihydropterin <=> Dihydropteroate. 6-(Hydroxymethyl)-7,8-dihydropterin + 4-Aminobenzoate <=> Dihydropteroate + H2O (R03066, EC 2.5.1.15). Catalysed by dihydropteroate synthase: K0C01_00200; dihydrofolate synthase / dihydropteroate synthase: folP (K0C01_01735).
- 6-Hydroxymethyl-7,8-dihydropterin diphosphate <=> Dihydropteroate. 6-Hydroxymethyl-7,8-dihydropterin diphosphate + 4-Aminobenzoate <=> Diphosphate + Dihydropteroate (R03067, EC 2.5.1.15). Catalysed by dihydropteroate synthase: K0C01_00200; dihydrofolate synthase / dihydropteroate synthase: folP.
- Dihydropteroate <=> Dihydrofolate. ATP + Dihydropteroate + L-Glutamate <=> ADP + Orthophosphate + Dihydrofolate (R02237, EC 6.3.2.12). Catalysed by dihydrofolate synthase / dihydropteroate synthase: folP.
- Dihydrofolate <=> Tetrahydrofolate. Tetrahydrofolate + NAD+ <=> Dihydrofolate + NADH + H+ (R00936, EC 1.5.1.3). Catalysed by dihydrofolate reductase: K0C01_00190, K0C01_06880.
- Dihydrofolate <=> Tetrahydrofolate. Tetrahydrofolate + NADP+ <=> Dihydrofolate + NADPH + H+ (R00939, EC 1.5.1.3). Catalysed by dihydrofolate reductase: K0C01_00190, K0C01_06880.
- S-Methyl-5-thio-D-ribose 1-phosphate <=> S-Methyl-5-thio-D-ribulose 1-phosphate (R04420, EC 5.3.1.23). Catalysed by methylthioribose-1-phosphate isomerase: mtnA (K0C01_09335).
- Geranylgeranyl diphosphate <=> Prephytoene diphosphate. 2 Geranylgeranyl diphosphate <=> Diphosphate + Prephytoene diphosphate (R02065, EC 2.5.1.32). Catalysed by 15-cis-phytoene synthase: K0C01_06245.
- Prephytoene diphosphate <=> 15-cis-Phytoene. Prephytoene diphosphate <=> Diphosphate + 15-cis-Phytoene (R04218, EC 2.5.1.32). Catalysed by 15-cis-phytoene synthase: K0C01_06245.
- alpha-D-Glucose 6-phosphate <=> D-Fructose 6-phosphate (R13199, EC 5.3.1.9). Catalysed by glucose-6-phosphate isomerase: K0C01_01630.
- 5-Oxopentanoate <=> Glutarate. 5-Oxopentanoate + NAD+ + H2O <=> Glutarate + NADH + H+ (R02401, EC 1.2.1.20). Catalysed by succinate-semialdehyde dehydrogenase / glutarate-semialdehyde dehydrogenase: K0C01_03510, K0C01_05825.
- alpha-D-Glucose 6-phosphate <=> beta-D-Glucose 6-phosphate (R02739, EC 5.3.1.9). Catalysed by glucose-6-phosphate isomerase: K0C01_01630.
- 2-Phosphoglycolate <=> Glycolate. 2-Phosphoglycolate + H2O <=> Glycolate + Orthophosphate (R01334, EC 3.1.3.18). Catalysed by phosphoglycolate phosphatase: K0C01_07765, K0C01_10175; phosphoglycolate phosphatase: K0C01_00815.
- Glyoxylate + L-Glutamate <=> 2-Oxoglutarate + Glycine. Glycine + 2-Oxoglutarate <=> Glyoxylate + L-Glutamate (R00372, EC 2.6.1.44). Catalysed by alanine-glyoxylate transaminase / serine-glyoxylate transaminase / serine-pyruvate transaminase: K0C01_04420.
- Glyoxylate <=> Glycine. L-Alanine + Glyoxylate <=> Pyruvate + Glycine (R00369, EC 2.6.1.44). Catalysed by alanine-glyoxylate transaminase / serine-glyoxylate transaminase / serine-pyruvate transaminase: K0C01_04420.
- 3-Ketoglutaryl-[acp] methyl ester <=> 3-Hydroxyglutaryl-[acp] methyl ester. 3-Ketoglutaryl-[acp] methyl ester + NADPH + H+ <=> 3-Hydroxyglutaryl-[acp] methyl ester + NADP+ (R10116, EC 1.1.1.100). Catalysed by 3-oxoacyl-[acyl-carrier protein] reductase: K0C01_11335.
- 3-Ketopimeloyl-[acp] methyl ester <=> 3-Hydroxypimeloyl-[acp] methyl ester. 3-Ketopimeloyl-[acp] methyl ester + NADPH + H+ <=> 3-Hydroxypimeloyl-[acp] methyl ester + NADP+ (R10120, EC 1.1.1.100). Catalysed by 3-oxoacyl-[acyl-carrier protein] reductase: K0C01_11335.
- Uridine <=> alpha-D-Ribose 1-phosphate. Uridine + Orthophosphate <=> Uracil + alpha-D-Ribose 1-phosphate (R01876, EC 2.4.2.3). Catalysed by uridine phosphorylase: K0C01_03370.
- Guanosine <=> alpha-D-Ribose 1-phosphate. Guanosine + Orthophosphate <=> Guanine + alpha-D-Ribose 1-phosphate (R02147, EC 2.4.2.15). Catalysed by guanosine phosphorylase: K0C01_09950.
- alpha-D-Ribose 1-phosphate <=> D-Ribose 1,5-bisphosphate. alpha-D-Ribose 1-phosphate + ATP <=> D-Ribose 1,5-bisphosphate + ADP (R13089, EC 2.7.1.239). Catalysed by alpha-D-ribose-1-phosphate 5-kinase (ATP): K0C01_09945.
- D-Ribulose 1-phosphate <=> Glycerone phosphate. D-Ribulose 1-phosphate <=> Glycerone phosphate + Glycolaldehyde (R12696, EC 4.1.2.-). Catalysed by ribulose 1-phosphate aldolase: K0C01_09325.
- D-Xylulose <=> D-Xylulose 5-phosphate. ATP + D-Xylulose <=> ADP + D-Xylulose 5-phosphate (R01639, EC 2.7.1.17). Catalysed by xylulokinase: K0C01_08810.
- 4-Methylbenzyl alcohol <=> p-Tolualdehyde. 4-Methylbenzyl alcohol + NAD+ <=> p-Tolualdehyde + NADH + H+ (R05282, EC 1.1.1.90). Catalysed by aryl-alcohol dehydrogenase: K0C01_10660.
- 2-Methylbenzyl alcohol <=> 2-Methylbenzaldehyde. 2-Methylbenzyl alcohol + NAD+ <=> 2-Methylbenzaldehyde + NADH + H+ (R05348, EC 1.1.1.90). Catalysed by aryl-alcohol dehydrogenase: K0C01_10660.
- 3-Methylbenzyl alcohol <=> 3-Methylbenzaldehyde. 3-Methylbenzyl alcohol + NAD+ <=> 3-Methylbenzaldehyde + NADH + H+ (R05347, EC 1.1.1.90). Catalysed by aryl-alcohol dehydrogenase: K0C01_10660.
- (3S)-3-Hydroxyadipyl-CoA <=> 3-Oxoadipyl-CoA. (3S)-3-Hydroxyadipyl-CoA + NAD+ <=> 3-Oxoadipyl-CoA + NADH + H+ (R06941, EC 1.1.1.157). Catalysed by 3-hydroxybutyryl-CoA dehydrogenase: K0C01_10970.
- 3-Oxoadipyl-CoA <=> Succinyl-CoA. Succinyl-CoA + Acetyl-CoA <=> CoA + 3-Oxoadipyl-CoA (R00829, EC 2.3.1.16). Catalysed by acetyl-CoA acyltransferase: K0C01_09375.
- L-Leucine <=> 4-Methyl-2-oxopentanoate. L-Leucine + 2-Oxoglutarate <=> 4-Methyl-2-oxopentanoate + L-Glutamate (R01090, EC 2.6.1.42). Catalysed by branched-chain amino acid aminotransferase: K0C01_04795, K0C01_08075.
- 3-Methylbutanoyl-CoA <=> 3-Methylcrotonyl-CoA. 3-Methylbutanoyl-CoA + FAD <=> 3-Methylcrotonyl-CoA + FADH2 (R04095, EC 1.3.8.7). Catalysed by acyl-CoA dehydrogenase: K0C01_10845.
- D-Mannose 6-phosphate <=> D-Mannose 1-phosphate (R01818, EC 5.4.2.8). Catalysed by phosphomannomutase / phosphoglucomutase: glmM (K0C01_04405).
- Oxaloacetate <=> L-Aspartate. L-Aspartate + 2-Oxoglutarate <=> Oxaloacetate + L-Glutamate (R00355, EC 2.6.1.1). Catalysed by aspartate aminotransferase: K0C01_01340, K0C01_06595.
- 5-Formyl-5,6,7,8-tetrahydromethanopterin <=> 5,10-Methenyltetrahydromethanopterin. 5,10-Methenyltetrahydromethanopterin + H2O <=> 5-Formyl-5,6,7,8-tetrahydromethanopterin + H+ (R03464, EC 3.5.4.27). Catalysed by methenyltetrahydromethanopterin cyclohydrolase: mch (K0C01_07840).
- 5,10-Methylenetetrahydromethanopterin <=> 5-Methyl-5,6,7,8-tetrahydromethanopterin. 5,10-Methylenetetrahydromethanopterin + Reduced coenzyme F420 <=> 5-Methyl-5,6,7,8-tetrahydromethanopterin + Coenzyme F420 (R04464, EC 1.5.98.2). Catalysed by 5,10-methylenetetrahydromethanopterin reductase: K0C01_04820.
- N-Acetyl-L-citrulline <=> L-Citrulline. N-Acetyl-L-citrulline + H2O <=> Acetate + L-Citrulline (R09107, EC 3.5.1.16). Catalysed by acetylornithine deacetylase: K0C01_04205.
- Indoleglycerol phosphate <=> Indole. Indoleglycerol phosphate <=> Indole + D-Glyceraldehyde 3-phosphate (R02340, EC 4.2.1.20). Catalysed by tryptophan synthase alpha chain: trpA; tryptophan synthase beta chain: trpB.
- 7,8-Dihydroneopterin 3'-triphosphate <=> 6-Carboxy-5,6,7,8-tetrahydropterin. 7,8-Dihydroneopterin 3'-triphosphate + H2O <=> 6-Carboxy-5,6,7,8-tetrahydropterin + Acetaldehyde + Triphosphate (R09959, EC 4.1.2.50). Catalysed by 6-pyruvoyltetrahydropterin/6-carboxytetrahydropterin synthase: K0C01_08030, K0C01_11295.
- 6-Carboxy-5,6,7,8-tetrahydropterin <=> 7-Carboxy-7-carbaguanine. 6-Carboxy-5,6,7,8-tetrahydropterin <=> 7-Carboxy-7-carbaguanine + Ammonia (R10002, EC 4.3.99.3). Catalysed by 7-carboxy-7-deazaguanine synthase: K0C01_08035.
- 7-Carboxy-7-carbaguanine <=> 7-Cyano-7-carbaguanine. 2 ATP + Ammonia + 7-Carboxy-7-carbaguanine <=> 2 AMP + 2 Diphosphate + 7-Cyano-7-carbaguanine (R09978, EC 6.3.4.20). Catalysed by 7-cyano-7-deazaguanine synthase: K0C01_08040.
- Acetate <=> Acetyl-CoA. ATP + Acetate + CoA <=> AMP + Diphosphate + Acetyl-CoA (R00235, EC 6.2.1.1). Catalysed by acetyl-CoA synthetase: acs (K0C01_00515), acs (K0C01_00525), K0C01_08670, K0C01_10915, K0C01_10920, K0C01_10925, K0C01_11875, K0C01_12335.
- CO2 <=> CO. CO + H2O + 2 Oxidized ferredoxin <=> CO2 + 2 Reduced ferredoxin + 2 H+ (R07157, EC 1.2.7.4). Catalysed by anaerobic carbon-monoxide dehydrogenase catalytic subunit: cooS (K0C01_08745).
- IMP <=> Inosine. IMP + H2O <=> Inosine + Orthophosphate (R01126, EC 3.1.3.5). Catalysed by 5'/3'-nucleotidase: surE (K0C01_12550).
- AMP <=> Adenosine. AMP + H2O <=> Adenosine + Orthophosphate (R00183, EC 3.1.3.5). Catalysed by 5'/3'-nucleotidase: surE.
- Thiamin monophosphate <=> Thiamine. Thiamin monophosphate + H2O <=> Thiamine + Orthophosphate (R02135, EC 3.1.3.1). Catalysed by alkaline phosphatase: K0C01_10700.
- 2-trans,6-trans-Farnesal <=> Farnesoic acid. 2-trans,6-trans-Farnesal + NAD+ + H2O <=> Farnesoic acid + NADH + H+ (R08146, EC 1.2.1.3). Catalysed by aldehyde dehydrogenase (NAD+): K0C01_08855.
- 7,8-Diaminononanoate <=> Dethiobiotin. ATP + 7,8-Diaminononanoate + CO2 <=> ADP + Orthophosphate + Dethiobiotin (R03182, EC 6.3.3.3). Catalysed by dethiobiotin synthetase: bioD.
- Maleic acid <=> Fumarate (R01087, EC 5.2.1.1). Catalysed by maleate isomerase: K0C01_11440.
- L-Threonine <=> 2-Oxobutanoate. L-Threonine <=> 2-Oxobutanoate + Ammonia (R00996, EC 4.3.1.19). Catalysed by threonine dehydratase: ilvA (K0C01_04740), ilvA (K0C01_06005).
- 7,8-Dihydroneopterin 3'-triphosphate <=> 6-Pyruvoyltetrahydropterin. 7,8-Dihydroneopterin 3'-triphosphate <=> 6-Pyruvoyltetrahydropterin + Triphosphate (R04286, EC 4.2.3.12). Catalysed by 6-pyruvoyltetrahydropterin/6-carboxytetrahydropterin synthase: K0C01_08030, K0C01_11295.
- L-Tyrosine <=> Tyramine. L-Tyrosine <=> Tyramine + CO2 (R00736, EC 4.1.1.25). Catalysed by tyrosine decarboxylase / aspartate 1-decarboxylase: mfnA (K0C01_00870).
- Ammonia <=> L-Glutamine. ATP + L-Glutamate + Ammonia <=> ADP + Orthophosphate + L-Glutamine (R00253, EC 6.3.1.2). Catalysed by glutamine synthetase: glnA (K0C01_04440), glnA (K0C01_05570), K0C01_11820.
- Very-long-chain acyl-CoA <=> Very-long-chain alpha-carboxyacyl-CoA. ATP + Very-long-chain acyl-CoA + HCO3- <=> ADP + Orthophosphate + Very-long-chain alpha-carboxyacyl-CoA (R13256, EC 6.4.1.-). Catalysed by acetyl-CoA/propionyl-CoA/long-chain acyl-CoA carboxylase, biotin carboxylase, biotin carboxyl carrier protein: K0C01_01565, K0C01_10930.
- (2R)-3-Sulfolactate <=> 3-Sulfopyruvate. (2R)-3-Sulfolactate + NAD+ <=> 3-Sulfopyruvate + NADH + H+ (R07136, EC 1.1.1.37). Catalysed by malate dehydrogenase: K0C01_04030.
- N-Acetylornithine <=> L-Ornithine. N-Acetylornithine + H2O <=> Acetate + L-Ornithine (R00669, EC 3.5.1.16). Catalysed by acetylornithine deacetylase: K0C01_04205.
- L-Arginine <=> L-Ornithine + Urea. L-Arginine + H2O <=> L-Ornithine + Urea (R00551, EC 3.5.3.1). Catalysed by arginase: rocF (K0C01_03390).
- D-Glyceraldehyde <=> D-Glycerate. D-Glyceraldehyde + H2O + Oxidized ferredoxin <=> D-Glycerate + H+ + Reduced ferredoxin (R08571, EC 1.2.7.5). Catalysed by aldehyde:ferredoxin oxidoreductase: K0C01_07205, K0C01_08595, K0C01_09735.
- L-Aspartate <=> beta-Alanine. L-Aspartate <=> beta-Alanine + CO2 (R00489, EC 4.1.1.11). Catalysed by tyrosine decarboxylase / aspartate 1-decarboxylase: mfnA.
- Acetoacetate <=> (R)-3-Hydroxybutanoate. (R)-3-Hydroxybutanoate + NAD+ <=> Acetoacetate + NADH + H+ (R01361, EC 1.1.1.30). Catalysed by 3-hydroxybutyrate dehydrogenase: K0C01_11850.
- L-Serine <=> Pyruvate. L-Serine <=> Pyruvate + Ammonia (R00220, EC 4.3.1.19). Catalysed by threonine dehydratase: ilvA.
- 3-Aminopropanal <=> beta-Alanine. 3-Aminopropanal + NAD+ + H2O <=> beta-Alanine + NADH + H+ (R00904, EC 1.2.1.3). Catalysed by aldehyde dehydrogenase (NAD+): K0C01_08855.
- D-Glucose 1-phosphate <=> dTDP-glucose. dTTP + D-Glucose 1-phosphate <=> Diphosphate + dTDP-glucose (R02328, EC 2.7.7.24). Catalysed by glucose-1-phosphate thymidylyltransferase: K0C01_02425, K0C01_02450, K0C01_02875, K0C01_02960, K0C01_07810, K0C01_09320; UDP-N-acetylglucosamine diphosphorylase / glucose-1-phosphate thymidylyltransferase / UDP-N-acetylgalactosamine diphosphorylase / glucosamine-1-phosphate N-acetyltransferase / galactosamine-1-phosphate N-acetyltransferase: K0C01_03520.
- L-Glutamate + L-Cysteine <=> gamma-L-Glutamyl-L-cysteine. ATP + L-Glutamate + L-Cysteine <=> ADP + Orthophosphate + gamma-L-Glutamyl-L-cysteine (R00894, EC 6.3.2.2). Catalysed by glutamate---cysteine ligase / carboxylate-amine ligase: K0C01_01140.
- N4-Acetylaminobutanal <=> 4-Acetamidobutanoate. N4-Acetylaminobutanal + NAD+ + H2O <=> 4-Acetamidobutanoate + NADH + H+ (R05050, EC 1.2.1.3). Catalysed by aldehyde dehydrogenase (NAD+): K0C01_08855.
- (S)-1-Pyrroline-5-carboxylate <=> L-Proline. L-Proline + NADP+ <=> (S)-1-Pyrroline-5-carboxylate + NADPH + H+ (R01251, EC 1.5.1.2). Catalysed by pyrroline-5-carboxylate reductase: proC (K0C01_00165).
- (S)-Malate <=> Pyruvate + CO2. (S)-Malate + NADP+ <=> Pyruvate + CO2 + NADPH + H+ (R00216, EC 1.1.1.40). Catalysed by malate dehydrogenase (oxaloacetate-decarboxylating)(NADP+): K0C01_01600.
- 3'-Phosphoadenylyl sulfate <=> Sulfite. Thioredoxin + 3'-Phosphoadenylyl sulfate <=> Thioredoxin disulfide + Sulfite + Adenosine 3',5'-bisphosphate (R02021, EC 1.8.4.8). Catalysed by phosphoadenosine phosphosulfate reductase: K0C01_05410.
- UDP-alpha-D-galactose <=> UDP-glucose. UDP-glucose <=> UDP-alpha-D-galactose (R00291, EC 5.1.3.2). Catalysed by UDP-glucose 4-epimerase: K0C01_02410, K0C01_07565, K0C01_10570.
- 2,5-Dioxopentanoate <=> 2-Oxoglutarate. 2,5-Dioxopentanoate + NADP+ + H2O <=> 2-Oxoglutarate + NADPH + H+ (R00264, EC 1.2.1.3). Catalysed by aldehyde dehydrogenase (NAD+): K0C01_08855.
- (S)-1-Pyrroline-5-carboxylate <=> L-Proline. L-Proline + NAD+ <=> (S)-1-Pyrroline-5-carboxylate + NADH + H+ (R01248, EC 1.5.1.2). Catalysed by pyrroline-5-carboxylate reductase: proC.
- GMP <=> Guanosine. GMP + H2O <=> Guanosine + Orthophosphate (R01227, EC 3.1.3.5). Catalysed by 5'/3'-nucleotidase: surE.
- Succinate semialdehyde <=> Succinate. Succinate semialdehyde + NAD+ + H2O <=> Succinate + NADH + H+ (R00713, EC 1.2.1.16). Catalysed by succinate-semialdehyde dehydrogenase / glutarate-semialdehyde dehydrogenase: K0C01_03510, K0C01_05825.
- Succinate semialdehyde <=> Succinate. Succinate semialdehyde + NADP+ + H2O <=> Succinate + NADPH + H+ (R00714, EC 1.2.1.16, 1.2.1.79). Catalysed by succinate-semialdehyde dehydrogenase / glutarate-semialdehyde dehydrogenase: K0C01_03510, K0C01_05825.
- alpha-D-Glucose 6-phosphate <=> D-Glucose 1-phosphate. D-Glucose 1-phosphate <=> alpha-D-Glucose 6-phosphate (R00959, EC 5.4.2.2). Catalysed by phosphomannomutase / phosphoglucomutase: glmM.
- Benzyl alcohol <=> Benzaldehyde. Benzyl alcohol + NAD+ <=> Benzaldehyde + NADH + H+ (R01763, EC 1.1.1.90). Catalysed by aryl-alcohol dehydrogenase: K0C01_10660.
- Phosphatidylserine <=> Phosphatidylethanolamine. Phosphatidylserine <=> Phosphatidylethanolamine + CO2 (R02055, EC 4.1.1.65). Catalysed by phosphatidylserine decarboxylase: K0C01_12510.
- Fe-coproporphyrin III <=> Heme. Fe-coproporphyrin III + 2 S-Adenosyl-L-methionine <=> Heme + 2 CO2 + 2 5'-Deoxyadenosine + 2 L-Methionine (R12002, EC 1.3.98.6). Catalysed by AdoMet-dependent heme synthase: K0C01_06825.
- L-Arogenate <=> L-Phenylalanine. L-Arogenate <=> L-Phenylalanine + H2O + CO2 (R00691, EC 4.2.1.51). Catalysed by prephenate dehydratase: pheA.
- L-Glutamate 5-semialdehyde <=> L-Glutamate. L-Glutamate 5-semialdehyde + NADP+ + H2O <=> L-Glutamate + NADPH + H+ (R13148, EC 1.2.1.88). Catalysed by 1-pyrroline-5-carboxylate dehydrogenase: K0C01_00170.
- N,N'-Diacetyllegionaminate <=> CMP-N,N'-diacetyllegionaminate. CTP + N,N'-Diacetyllegionaminate <=> CMP-N,N'-diacetyllegionaminate + Diphosphate (R10182, EC 2.7.7.82). Catalysed by CMP-N,N'-diacetyllegionaminic acid synthase: K0C01_02725.
- Nitrite <=> Ammonia. Ammonia + 2 H2O + 6 Oxidized ferredoxin <=> Nitrite + 6 Reduced ferredoxin + 6 H+ (R00790, EC 1.7.7.1). Catalysed by ferredoxin-nitrite reductase: K0C01_05405.
- D-Glucose 1-phosphate <=> D-Glucose 6-phosphate (R08639, EC 5.4.2.2). Catalysed by phosphomannomutase / phosphoglucomutase: glmM.
- Hexadecanoic acid <=> Palmitoyl-CoA. ATP + Hexadecanoic acid + CoA <=> AMP + Palmitoyl-CoA + Diphosphate (R01280, EC 6.2.1.3). Catalysed by long-chain-fatty-acid---CoA ligase: K0C01_09400, K0C01_10875.
- Ubiquinone + NADH + H+ => Ubiquinol + NAD+. Ubiquinone + NADH + H+ + 4 H+ <=> Ubiquinol + NAD+ + 4 H+ (R11945, EC 7.1.1.2). Catalysed by NADH-quinone oxidoreductase subunit A: K0C01_07860; NADH-quinone oxidoreductase subunit B: K0C01_07865; NADH-quinone oxidoreductase subunit H: K0C01_07875; NADH-quinone oxidoreductase subunit I: K0C01_07880; NADH-quinone oxidoreductase subunit J: K0C01_07885, K0C01_07890; NADH-quinone oxidoreductase subunit K: nuoK (K0C01_07895); NADH-quinone oxidoreductase subunit L: K0C01_02070, nuoL (K0C01_07900), K0C01_11810; NADH-quinone oxidoreductase subunit M: K0C01_07905; NADH-quinone oxidoreductase subunit N: K0C01_07910; NADH-quinone oxidoreductase subunit C/D: K0C01_07870.
- D-Ribose 5-phosphate <=> 5-Phospho-alpha-D-ribose 1-diphosphate. ATP + D-Ribose 5-phosphate <=> AMP + 5-Phospho-alpha-D-ribose 1-diphosphate (R01049, EC 2.7.6.1). Catalysed by ribose-phosphate pyrophosphokinase: K0C01_04410.
- D-Ribose 5-phosphate + D-Glyceraldehyde 3-phosphate + L-Glutamine <=> Pyridoxal phosphate. D-Ribose 5-phosphate + D-Glyceraldehyde 3-phosphate + L-Glutamine <=> Pyridoxal phosphate + L-Glutamate + 3 H2O + Orthophosphate (R10089, EC 4.3.3.6). Catalysed by pyridoxal 5'-phosphate synthase pdxS subunit: pdxS (K0C01_00215); pyridoxal 5'-phosphate synthase pdxT subunit: pdxT (K0C01_05600).
- 2-Oxoadipate <=> Glutaryl-CoA. 2-Oxoadipate + CoA + NAD+ <=> Glutaryl-CoA + CO2 + NADH + H+ (R01933, EC 1.2.1.-). Catalysed by dihydrolipoyl dehydrogenase: lpdA.
- 3-Oxostearoyl-[acp] <=> (3R)-3-Hydroxyoctadecanoyl-[acyl-carrier protein]. 3-Oxostearoyl-[acp] + NADPH + H+ <=> (3R)-3-Hydroxyoctadecanoyl-[acyl-carrier protein] + NADP+ (R07763, EC 1.1.1.100). Catalysed by 3-oxoacyl-[acyl-carrier protein] reductase: K0C01_11335.
- Octanoic acid <=> [Lipoyl-carrier protein E2]-N6-octanoyl-L-lysine. ATP + Octanoic acid + Lipoyl-carrier protein E2 <=> [Lipoyl-carrier protein E2]-N6-octanoyl-L-lysine + AMP + Diphosphate (R12429, EC 6.3.1.20). Catalysed by lipoate---protein ligase: K0C01_05985, K0C01_06820.
- Acetoacetyl-CoA <=> (S)-3-Hydroxybutanoyl-CoA. (S)-3-Hydroxybutanoyl-CoA + NADP+ <=> Acetoacetyl-CoA + NADPH + H+ (R01976, EC 1.1.1.157). Catalysed by 3-hydroxybutyryl-CoA dehydrogenase: K0C01_10970.
- Propanoyl-CoA <=> 2-Methylacetoacetyl-CoA. Propanoyl-CoA + Acetyl-CoA <=> CoA + 2-Methylacetoacetyl-CoA (R00927, EC 2.3.1.16). Catalysed by acetyl-CoA acyltransferase: K0C01_09375.
- L-Glutamate <=> L-Glutamine. L-Glutamine + H2O <=> L-Glutamate + Ammonia (R00256, EC 3.5.1.2, 6.3.5.5). Catalysed by carbamoyl-phosphate synthase large subunit: carB; carbamoyl-phosphate synthase small subunit: carA; phosphoribosylformylglycinamidine synthase subunit PurQ / glutaminase: purQ.
- L-Glutamate <=> (S)-1-Pyrroline-5-carboxylate. (S)-1-Pyrroline-5-carboxylate + NAD+ + 2 H2O <=> L-Glutamate + NADH + H+ (R00707, EC 1.2.1.88). Catalysed by 1-pyrroline-5-carboxylate dehydrogenase: K0C01_00170.
- 2-Oxoglutarate <=> L-Glutamate. L-Glutamate + NAD+ + H2O <=> 2-Oxoglutarate + Ammonia + NADH + H+ (R00243, EC 1.4.1.3). Catalysed by glutamate dehydrogenase (NAD(P)+): K0C01_01160, K0C01_11700.
- (4R)-4-Hydroxy-2-oxoglutarate <=> L-erythro-4-Hydroxyglutamate. L-erythro-4-Hydroxyglutamate + 2-Oxoglutarate <=> (4R)-4-Hydroxy-2-oxoglutarate + L-Glutamate (R05052, EC 2.6.1.1). Catalysed by aspartate aminotransferase: K0C01_01340, K0C01_06595.
- L-erythro-4-Hydroxyglutamate <=> L-1-Pyrroline-3-hydroxy-5-carboxylate. L-1-Pyrroline-3-hydroxy-5-carboxylate + NAD+ + 2 H2O <=> L-erythro-4-Hydroxyglutamate + NADH + H+ (R04444, EC 1.2.1.88). Catalysed by 1-pyrroline-5-carboxylate dehydrogenase: K0C01_00170.
- L-erythro-4-Hydroxyglutamate <=> L-1-Pyrroline-3-hydroxy-5-carboxylate. L-1-Pyrroline-3-hydroxy-5-carboxylate + NADP+ + 2 H2O <=> L-erythro-4-Hydroxyglutamate + NADPH + H+ (R04445, EC 1.2.1.88). Catalysed by 1-pyrroline-5-carboxylate dehydrogenase: K0C01_00170.
- L-erythro-4-Hydroxyglutamate <=> L-4-Hydroxyglutamate semialdehyde. L-erythro-4-Hydroxyglutamate + NADH + H+ <=> L-4-Hydroxyglutamate semialdehyde + NAD+ + H2O (R05051, EC 1.2.1.88). Catalysed by 1-pyrroline-5-carboxylate dehydrogenase: K0C01_00170.
- L-Serine + Glyoxylate <=> Glycine + Hydroxypyruvate. L-Serine + Pyruvate <=> Hydroxypyruvate + L-Alanine (R00585, EC 2.6.1.51). Catalysed by alanine-glyoxylate transaminase / serine-glyoxylate transaminase / serine-pyruvate transaminase: K0C01_04420.
- Glycine <=> L-Threonine. L-Threonine <=> Glycine + Acetaldehyde (R00751, EC 4.1.2.48). Catalysed by threonine aldolase: K0C01_11385.
- Acetate <=> Acetyl-CoA. ATP + Acetate + CoA <=> ADP + Acetyl-CoA + Orthophosphate (R00229, EC 6.2.1.13). Catalysed by acetate---CoA ligase (ADP-forming): K0C01_12435, K0C01_12575.
- Acetate <=> Acetyl adenylate. ATP + Acetate <=> Diphosphate + Acetyl adenylate (R00316, EC 6.2.1.1). Catalysed by acetyl-CoA synthetase: acs, K0C01_08670, K0C01_10915, K0C01_10920, K0C01_10925, K0C01_11875, K0C01_12335.
- Acetyl adenylate <=> Acetyl-CoA. Acetyl adenylate + CoA <=> AMP + Acetyl-CoA (R00236, EC 6.2.1.1). Catalysed by acetyl-CoA synthetase: acs, K0C01_08670, K0C01_10915, K0C01_10920, K0C01_10925, K0C01_11875, K0C01_12335.
- Acetaldehyde <=> Acetate. Acetaldehyde + NAD+ + H2O <=> Acetate + NADH + H+ (R00710, EC 1.2.1.3). Catalysed by aldehyde dehydrogenase (NAD+): K0C01_08855.
- alpha-D-Ribose 1,2-cyclic phosphate 5-phosphate <=> D-Ribose 1,5-bisphosphate. alpha-D-Ribose 1,2-cyclic phosphate 5-phosphate + H2O <=> D-Ribose 1,5-bisphosphate (R10205, EC 3.1.4.55). Catalysed by phosphoribosyl 1,2-cyclic phosphate phosphodiesterase: K0C01_00330.
- Pyruvate <=> (R)-Lactate. (R)-Lactate + 2 Ferricytochrome c <=> Pyruvate + 2 Ferrocytochrome c + 2 H+ (R00197, EC 1.1.2.4). Catalysed by D-lactate dehydrogenase (cytochrome): K0C01_09555.
- Acetyl phosphate <=> Acetate. Acetyl phosphate + H2O <=> Acetate + Orthophosphate (R00317, EC 3.6.1.7). Catalysed by acylphosphatase: K0C01_12525.
- Pyruvate <=> Acetyl-CoA. Pyruvate + CoA + NAD+ <=> Acetyl-CoA + CO2 + NADH + H+ (R00209, EC 1.2.1.104). Catalysed by dihydrolipoyl dehydrogenase: lpdA.
- L-Cysteate <=> 3-Sulfopyruvate. L-Cysteate + 2-Oxoglutarate <=> 3-Sulfopyruvate + L-Glutamate (R02433, EC 2.6.1.1). Catalysed by aspartate aminotransferase: K0C01_01340, K0C01_06595.
- Pyruvate <=> Mercaptopyruvate. Mercaptopyruvate + Thioredoxin <=> Hydrogen sulfide + Pyruvate + Thioredoxin disulfide (R03105, EC 2.8.1.2). Catalysed by thiosulfate/3-mercaptopyruvate sulfurtransferase: K0C01_08865, K0C01_10610.
- 3-Sulfinylpyruvate <=> 3-Sulfino-L-alanine. 3-Sulfino-L-alanine + 2-Oxoglutarate <=> 3-Sulfinylpyruvate + L-Glutamate (R02619, EC 2.6.1.1). Catalysed by aspartate aminotransferase: K0C01_01340, K0C01_06595.
- Mercaptopyruvate <=> L-Cysteine. L-Cysteine + 2-Oxoglutarate <=> Mercaptopyruvate + Glutamate (R00896, EC 2.6.1.1). Catalysed by aspartate aminotransferase: K0C01_01340, K0C01_06595.
- Phosphoenolpyruvate <=> Enolpyruvoyl-2-diphospho-5'-guanosine. Phosphoenolpyruvate + GTP <=> Enolpyruvoyl-2-diphospho-5'-guanosine + Diphosphate (R12646, EC 2.7.7.105). Catalysed by 2-phospho-L-lactate/phosphoenolpyruvate guanylyltransferase: cofC.
- Enolpyruvoyl-2-diphospho-5'-guanosine <=> Dehydro coenzyme F420-0. Enolpyruvoyl-2-diphospho-5'-guanosine + 7,8-Didemethyl-8-hydroxy-5-deazariboflavin <=> GMP + Dehydro coenzyme F420-0 (R12648, EC 2.7.8.28). Catalysed by LPPG:FO 2-phospho-L-lactate transferase: cofD.
- Oxaloacetate <=> L-Aspartate. L-Aspartate + H2O + Oxygen <=> Oxaloacetate + Ammonia + Hydrogen peroxide (R00357, EC 1.4.3.16). Catalysed by L-aspartate oxidase: K0C01_04915.
- L-Threonine O-3-phosphate <=> D-1-Aminopropan-2-ol O-phosphate. L-Threonine O-3-phosphate <=> D-1-Aminopropan-2-ol O-phosphate + CO2 (R06530, EC 4.1.1.81). Catalysed by threonine-phosphate decarboxylase: K0C01_09785.
- 2-Oxoglutarate <=> Succinyl-CoA. 2-Oxoglutarate + CoA + NAD+ <=> Succinyl-CoA + CO2 + NADH + H+ (R08549, EC 1.2.1.105). Catalysed by dihydrolipoyl dehydrogenase: lpdA.
- D-Glutamate <=> D-Glutamine. D-Glutamine + H2O <=> D-Glutamate + Ammonia (R01579, EC 3.5.1.2). Catalysed by phosphoribosylformylglycinamidine synthase subunit PurQ / glutaminase: purQ.
- trans,trans-Farnesyl diphosphate <=> Squalene. 2 trans,trans-Farnesyl diphosphate + NADPH + H+ <=> Squalene + 2 Diphosphate + NADP+ (R06223, EC 2.5.1.21). Catalysed by farnesyl-diphosphate farnesyltransferase: K0C01_09145.
- 5'-Methylthioadenosine <=> 5'-S-Methyl-5'-thioinosine. 5'-Methylthioadenosine + H2O <=> 5'-S-Methyl-5'-thioinosine + Ammonia (R09660, EC 3.5.4.31). Catalysed by 5-methylthioadenosine/S-adenosylhomocysteine deaminase: K0C01_06940.
- 2-Methylpropanoyl-CoA <=> 2-Methylprop-2-enoyl-CoA. 2-Methylpropanoyl-CoA + Acceptor <=> 2-Methylprop-2-enoyl-CoA + Reduced acceptor (R02661, EC 1.3.8.7). Catalysed by acyl-CoA dehydrogenase: K0C01_10845.
- (S)-Methylmalonate semialdehyde <=> Methylmalonate. (S)-Methylmalonate semialdehyde + NAD+ + H2O <=> Methylmalonate + NADH + H+ (R03869, EC 1.2.1.3). Catalysed by aldehyde dehydrogenase (NAD+): K0C01_08855.
- L-Phenylalanine <=> 2-Phenylacetamide. L-Phenylalanine + Oxygen <=> 2-Phenylacetamide + CO2 (R00698, EC 1.11.1.21). Catalysed by catalase-peroxidase: katG (K0C01_11465).
